KBase model GCF_000196535.1: Pantothenate and CoA biosynthesis
Organism: Mobiluncus curtisii ATCC 43063
11 reactions and 9 genes.
The model file names no subsystems; reactions are grouped by the subsystem or pathway that their identifiers have in BiGG, VMH, KEGG or MetaCyc, so a group may be only a fragment of its pathway.

1. ATP:pantothenate 4'-phosphotransferase, EC 2.7.1.33
   ATP + PAN <-> ADP + H+ + 4-phosphopantothenate  (cytosol)
   Genes: HMPREF0573_RS03025 and coaA
   KEGG R03018

2. (R)-4'-Phosphopantothenate:L-cysteine ligase, EC 6.3.2.5
   CTP + L-Cysteine + 4-phosphopantothenate -> PPi + CMP + 2 H+ + (R)-4'-Phosphopantothenoyl-L-cysteine  (cytosol)
   Genes: HMPREF0573_RS08350 and HMPREF0573_RS08355
   KEGG R04231

3. N-[(R)-4'-Phosphopantothenoyl]-L-cysteine carboxy-lyase, EC 4.1.1.36
   H+ + (R)-4'-Phosphopantothenoyl-L-cysteine -> CO2 + Phosphopantetheine  (cytosol)
   Genes: HMPREF0573_RS08350 and HMPREF0573_RS08355
   KEGG R03269

4. ATP:pantetheine-4'-phosphate adenylyltransferase, EC 2.7.7.3
   ATP + Phosphopantetheine <-> PPi + Dephospho-CoA  (cytosol)
   Genes: coaD
   KEGG R03035

5. ATP:dephospho-CoA 3'-phosphotransferase, EC 2.7.1.24
   ATP + Dephospho-CoA -> ADP + CoA + H+  (cytosol)
   Genes: coaE
   KEGG R00130

6. (R)-4'-Phosphopantothenate:L-cysteine ligase, EC 6.3.2.5, 6.3.2.51
   ATP + L-Cysteine + 4-phosphopantothenate -> PPi + AMP + 2 H+ + (R)-4'-Phosphopantothenoyl-L-cysteine  (cytosol)
   Genes: HMPREF0573_RS08350 and HMPREF0573_RS08355
   KEGG R04230

7. (R)-Pantoate:NADP+ 2-oxidoreductase, EC 1.1.1.169
   NADP + Pantoate <-> NADPH + H+ + 2-Dehydropantoate  (cytosol)
   Genes: ilvC
   KEGG R02472

8. 5,10-Methylenetetrahydrofolate:3-methyl-2-oxobutanoate hydroxymethyltransferase, EC 2.1.2.11
   H2O + 3-Methyl-2-oxobutanoate + 5-10-Methylenetetrahydrofolate <-> Tetrahydrofolate + 2-Dehydropantoate  (cytosol)
   Genes: panB
   KEGG R01226

9. 2,3-Dihydroxy-3-methylbutanoate:NADP+ oxidoreductase (isomerizing), EC 1.1.1.86
   NADPH + H+ + ALCTT <-> NADP + 2,3-Dihydroxy-isovalerate  (cytosol)
   Genes: ilvC
   KEGG R03051

10. 2,3-Dihydroxy-3-methylbutanoate hydro-lyase, EC 4.2.1.9
   2,3-Dihydroxy-isovalerate -> H2O + 3-Methyl-2-oxobutanoate  (cytosol)
   Genes: ilvD
   KEGG R01209

11. CoA:apo-[acyl-carrier-protein] pantetheinephosphotransferase, EC 2.7.8.-, 2.7.8.7
   CoA + apo-ACP -> Adenosine 3-5-bisphosphate + ACP  (cytosol)
   KEGG R01625